Lactobacillus paracasei subsp. paracasei Lpp223 (Tjmoutinho/Lactobacillus): Exchange and demand reactions
Organism: Lacticaseibacillus paracasei subsp. paracasei Lpp223
106 reactions.

Boundary reactions, extracellular, both ways: H+; L-methionine R-oxide; Pb; Glycine; L-alanylglycine; ala-L-Thr-L; ala-L-glu-L; Salicin; Cd2+; GLUM; D-Fructose; Glycerol-3-phosphate; H2O; Cu2+; D-Mannitol; Cys-Gly; GLCN; NH3; hexanesulfonate; Fe2+; Maltose; Glycerol; Gly-Met; Phosphate; L-Methionine; Choline sulfate; Zn2+; Choline; ala-L-asp-L; Sucrose; Melibiose; ethanesulfonate; Dulcose; Taurine; Gly-Phe; D-Serine; L-Serine; Xylose; D-Methionine; N-Acetyl-D-glucosamine; Butyro-betaine; Gly-Cys; Ursin; LACT; XAN; Gly-Gln; Riboflavin; Amylotriose; Sorbitol; D-Alanine; Mg; D-Mannose; Thyminose; Isethionate; butanesulfonate; L-Lysine; BET; Gly-Tyr; fe3; Na+; Mn2+; Co2+; ARSENOBETAINE; L-Methionine S-oxide; Hg2+; Ala-Leu; L-Cysteate; gly-asp-L; D-Glucose; MOPS; TRHL; D-Ribose; crotonobetaine; Sulfoacetate; gly-pro-L; Maltohexaose; Gly-Leu; O2; gly-glu-L; methanesulfonate; Ala-Gln; Uracil; L-Glutamine; met-L-ala-L; gly-asn-L; K+; Ala-His; Thiamin; CELB; L-Inositol; CO2; Cl-; L-Isoleucine; ocdca; Spermidine; Menaquinone 7; PAN; Heme; Folate; L-Valine; L-Tryptophan; Sulfate; L-Arginine; Nicotinamide ribonucleotide; Ca2+.
Boundary reactions, cytosol, both ways: Biomass.